Glyoxylate and dicarboxylate metabolism in Campylobacter jejuni subsp jejuni 2008 894
Subsystem of AGORA2 Campylobacter jejuni subsp jejuni 2008 894, a genome-scale metabolic model of Campylobacter jejuni subsp jejuni 2008 894, version 2.01. It holds 6 reactions and 7 genes.

reaction | equation | compartment | EC | gene rule | PMID
Formate Dehydrogenase | Formate + NAD+ -> CO2 + NADH | cytosol | 1.2.1.2 | CJE146_RS05265 | -
Glycoaldehyde:CO2 ligase | CO2 + glycolaldehyde -> H+ + 3-hydroxypyruvate | cytosol | 4.1.1.40 | CJE146_RS02550 | -
(S)-2-Hydroxy-acid:oxygen 2-oxidoreductase | O2 + (S)-2-Hydroxy acid <-> 2-Oxocarboxylate + Hydrogen peroxide | cytosol | - | CJE146_RS03805 | -
Phosphoglycolate Phosphatase | 2-phosphonatoglycolate(3-) + H2O -> glycolate + phosphate | cytosol | 3.1.3.18 | CJE146_RS01445 or CJE146_RS01055 | -
Glycolate oxidase | glycolate + O2 -> glyoxylate + Hydrogen peroxide | cytosol | 1.1.3.15 | CJE146_RS03805 | -
Glyoxylate:NADP+ oxidoreductase (CoA-oxalylating) | CoA + glyoxylate + NADP+ <-> NADPH + oxalyl-CoA | cytosol | - | WP_002855343.1 or WP_002855321.1 | -